Lactobacillus curvatus strain WiKim52 (Tjmoutinho/Lactobacillus): Exchange and demand reactions
Organism: Latilactobacillus curvatus
92 reactions.

Boundary reactions, extracellular, both ways: L-methionine R-oxide; Pb; L-alanylglycine; ala-L-Thr-L; ala-L-glu-L; Salicin; Cd2+; GLUM; D-Fructose; H2O; Cu2+; D-Mannitol; Cys-Gly; H+; GLCN; L-Arginine; Ornithine; Maltose; Glycerol; Gly-Met; Phosphate; L-Methionine; Choline sulfate; Zn2+; Choline; ala-L-asp-L; Sucrose; Dulcose; Gly-Phe; D-Methionine; L-Aspartate; N-Acetyl-D-glucosamine; Butyro-betaine; Gly-Cys; Ursin; XAN; Gly-Gln; Allantoin; Riboflavin; Sorbitol; Cytosine; Mg; D-Mannose; Thiamin; Thyminose; L-Lysine; BET; Gly-Tyr; fe3; Na+; Mn2+; Co2+; ARSENOBETAINE; L-Methionine S-oxide; Hg2+; Ala-Leu; gly-asp-L; D-Glucose; TRHL; L-Glutamate; D-Ribose; HYXN; crotonobetaine; gly-pro-L; Gly-Leu; BIOT; O2; gly-glu-L; Ala-Gln; Uracil; met-L-ala-L; gly-asn-L; K+; Ala-His; CELB; CO2; L-Tryptophan; L-Isoleucine; CoA; Menaquinone 7; L-Valine; Ca2+; ocdca; Spermidine; Cl-; NADP; Putrescine; Sulfate; Heme; Folate; meso-2,6-Diaminopimelate.
Boundary reactions, cytosol, both ways: Biomass.